Tryptophan metabolism in Escherichia coli KTE158
Subsystem of AGORA2 Escherichia coli KTE158, a genome-scale metabolic model of Escherichia coli KTE158, version 2.01. It holds 18 reactions and 28 genes.

1. 5-Hydroxy-L-Tryptophan Decarboxy-Lyase, EC 4.1.1.28
   5-hydroxy-L-tryptophan + proton -> Carbon dioxide + Serotonin  (cytosol)
   Genes: WP_001005579.1 or A31C_RS22225

2. 5-Hydroxykynurenamine Decarboxy-Lyase, EC 4.1.1.28
   5-hydroxykynurenine + proton -> 5-Hydroxykynurenamine + Carbon dioxide  (cytosol)
   Genes: WP_001005579.1 or A31C_RS22225

3. Acetyl Coenzyme A C-Acetyltransferase, EC 2.3.1.9
   2 Acetyl-CoA <-> Acetoacetyl-CoA + Coenzyme A  (cytosol)
   Genes: (A31C_RS07585 or WP_000438702.1 or A31C_RS00030 or A31C_RS08160 or WP_000531919.1) or (A31C_RS07585 or WP_000656029.1 or A31C_RS00030 or A31C_RS08160 or WP_000786526.1 or A31C_RS05245)

4. anthranilate synthase, EC 4.1.3.27
   chorismate + L-glutamine -> anthranilate + L-glutamate + proton + Pyruvate  (cytosol)
   Genes: 1182731.3.2092_2_5.peg or 1182731.3.2093_1.peg

5. anthranilate phosphoribosyltransferase, EC 2.4.2.18
   anthranilate + 5-Phospho-alpha-D-ribose 1-diphosphate -> Diphosphate + N-(5-Phospho-D-ribosyl)anthranilate  (cytosol)
   Genes: 1182731.3.2092_2_5.peg

6. phosphoribosylanthranilate isomerase, EC 5.3.1.24
   N-(5-Phospho-D-ribosyl)anthranilate <-> 1-(2-Carboxyphenylamino)-1-deoxy-D-ribulose 5-phosphate  (cytosol)
   Genes: 1182731.3.2091_9_6.peg

7. indole-3-glycerol-phosphate synthase, EC 4.1.1.48
   1-(2-Carboxyphenylamino)-1-deoxy-D-ribulose 5-phosphate + proton -> C-(3-Indolyl)-glycerol 3-phosphate + Carbon dioxide + Water  (cytosol)
   Genes: 1182731.3.2091_9_6.peg

8. tryptophan synthase (indoleglycerol phosphate), EC 4.2.1.20
   C-(3-Indolyl)-glycerol 3-phosphate + L-serine -> Glyceraldehyde 3-phosphate + Water + L-tryptophan  (cytosol)
   Genes: 1182731.3.2089_10.peg or 1182731.3.2090_11.peg

9. (1S,2R)-1-C-(indol-3-yl)glycerol 3-phosphate, EC 4.2.1.20
   C-(3-Indolyl)-glycerol 3-phosphate <-> Glyceraldehyde 3-phosphate + Indole  (cytosol)
   Genes: (A31C_RS12950 and A31C_RS12955) or A31C_RS17935

10. tryptophan synthase (indole), EC 4.2.1.122, 4.2.1.20
   Indole + L-serine -> Water + L-tryptophan  (cytosol)
   Genes: (A31C_RS12955 and A31C_RS12950) or A31C_RS17935

11. L-Tryptophan Decarboxy-Lyase, EC 4.1.1.28
   proton + L-tryptophan -> Carbon dioxide + Tryptamine  (cytosol)
   Genes: WP_001005579.1 or A31C_RS22225

12. Tryptophan 2-monooxygenase, EC 1.13.12.3
   O2 + L-tryptophan -> Carbon dioxide + Water + Indole-3-acetamide  (cytosol)

13. Tryptophanase (L-tryptophan) irreversible
   Water + L-tryptophan -> Indole + Ammonium + Pyruvate  (cytosol)

14. anthranilate synthase 2, EC 4.1.3.27
   chorismate + Ammonium -> anthranilate + Water + proton + Pyruvate  (cytosol)
   Genes: (A31C_RS12935 and A31C_RS12940) or (A31C_RS18100 or WP_000052176.1)

15. 5-(2-Formylethyl)-4,6-dihydroxypicolinate: NADP+ Oxidoreductase
   5-(beta-Formylethyl)-4,6-dihydroxypicolinate + Water + Nicotinamide adenine dinucleotide phosphate <-> 5-(beta-Carboxyethyl)-4,6-dihydroxypicolinate + 2 proton + Nicotinamide adenine dinucleotide phosphate - reduced  (cytosol)
   Genes: WP_001289182.1 or A31C_RS02275 or WP_000799946.1

16. 5-(2-Formylethyl)-4,6-dihydroxypicolinate: NAD+ Oxidoreductase
   5-(beta-Formylethyl)-4,6-dihydroxypicolinate + Water + Nicotinamide adenine dinucleotide <-> 5-(beta-Carboxyethyl)-4,6-dihydroxypicolinate + 2 proton + Nicotinamide adenine dinucleotide - reduced  (cytosol)
   Genes: WP_000799946.1 or A31C_RS02275 or WP_001289182.1

17. Catalase, EC 1.11.1.6
   2 3-hydroxyanthranilate + 4 O2 -> Cinnavalininate + 2 Hydrogen peroxide + 4 proton + 2 superoxide  (cytosol)
   Genes: A31C_RS10755 or A31C_RS22290

18. Picolinic Acid Decarboxylase, EC 4.1.1.45
   cis,cis-2-amino-3-(3-oxoprop-1-enyl)but-2-enedioate + proton -> 2-aminomuconate 6-semialdehyde(1-) + Carbon dioxide  (cytosol)
   Genes: WP_001309803.1

Genes: WP_001005579.1, A31C_RS22225, A31C_RS07585, WP_000438702.1, A31C_RS00030, A31C_RS08160, WP_000531919.1, WP_000656029.1, WP_000786526.1, A31C_RS05245, 1182731.3.2092_2_5.peg, 1182731.3.2093_1.peg, A31C_RS12935, A31C_RS12940, A31C_RS18100, WP_000052176.1, WP_001289182.1, A31C_RS02275, WP_000799946.1, A31C_RS10755, A31C_RS22290, 1182731.3.2091_9_6.peg, WP_001309803.1, 1182731.3.2089_10.peg, 1182731.3.2090_11.peg, A31C_RS12955, A31C_RS12950, A31C_RS17935